A KEGG organism pathway
Organism: Haemophilus influenzae F3031 (nontypeable) (Prokaryotes > Bacteria > other Gammaproteobacteria > Haemophilus)
Projected from a reference pathway through KEGG orthologs, so not all of it need apply to this organism.

[Reaction sequence 1]
Step 1: Malonyl-[acyl-carrier protein] => Malonyl-[acp] methyl ester. S-Adenosyl-L-methionine + Malonyl-[acyl-carrier protein] <=> S-Adenosyl-L-homocysteine + Malonyl-[acp] methyl ester (R09543, EC 2.1.1.197). Catalysed by malonyl-CoA O-methyltransferase: HIBPF_08950.
Step 2: Malonyl-[acp] methyl ester => 3-Ketoglutaryl-[acp] methyl ester. Malonyl-[acp] methyl ester + Malonyl-[acyl-carrier protein] <=> 3-Ketoglutaryl-[acp] methyl ester + CO2 + Acyl-carrier protein (R10115, EC 2.3.1.41). Catalysed by 3-oxoacyl-[acyl-carrier-protein] synthase I: HIBPF_08800.
Step 3: 3-Ketoglutaryl-[acp] methyl ester => 3-Hydroxyglutaryl-[acp] methyl ester. 3-Ketoglutaryl-[acp] methyl ester + NADPH + H+ <=> 3-Hydroxyglutaryl-[acp] methyl ester + NADP+ (R10116, EC 1.1.1.100). Catalysed by 3-oxoacyl-[acyl-carrier protein] reductase: HIBPF_19790.
Step 4: 3-Hydroxyglutaryl-[acp] methyl ester => Enoylglutaryl-[acp] methyl ester. 3-Hydroxyglutaryl-[acp] methyl ester <=> Enoylglutaryl-[acp] methyl ester + H2O (R10117, EC 4.2.1.59). Catalysed by 3-hydroxyacyl-[acyl-carrier-protein] dehydratase: HIBPF_12040.
Step 5: Enoylglutaryl-[acp] methyl ester => Glutaryl-[acp] methyl ester. Enoylglutaryl-[acp] methyl ester + NADPH + H+ <=> Glutaryl-[acp] methyl ester + NADP+ (R10118, EC 1.3.1.10). Catalysed by enoyl-[acyl-carrier protein] reductase I: HIBPF_04560.
Step 6: Glutaryl-[acp] methyl ester => 3-Ketopimeloyl-[acp] methyl ester. Glutaryl-[acp] methyl ester + Malonyl-[acyl-carrier protein] <=> 3-Ketopimeloyl-[acp] methyl ester + CO2 + Acyl-carrier protein (R10119, EC 2.3.1.41). Catalysed by 3-oxoacyl-[acyl-carrier-protein] synthase I: HIBPF_08800.
Step 7: 3-Ketopimeloyl-[acp] methyl ester => 3-Hydroxypimeloyl-[acp] methyl ester. 3-Ketopimeloyl-[acp] methyl ester + NADPH + H+ <=> 3-Hydroxypimeloyl-[acp] methyl ester + NADP+ (R10120, EC 1.1.1.100). Catalysed by 3-oxoacyl-[acyl-carrier protein] reductase: HIBPF_19790.
Step 8: 3-Hydroxypimeloyl-[acp] methyl ester => Enoylpimeloyl-[acp] methyl ester. 3-Hydroxypimeloyl-[acp] methyl ester <=> Enoylpimeloyl-[acp] methyl ester + H2O (R10121, EC 4.2.1.59). Catalysed by 3-hydroxyacyl-[acyl-carrier-protein] dehydratase: HIBPF_12040.
Step 9: Enoylpimeloyl-[acp] methyl ester => Pimeloyl-[acyl-carrier protein] methyl ester. Enoylpimeloyl-[acp] methyl ester + NADPH + H+ <=> Pimeloyl-[acyl-carrier protein] methyl ester + NADP+ (R10122, EC 1.3.1.10). Catalysed by enoyl-[acyl-carrier protein] reductase I: HIBPF_04560.
Step 10: Pimeloyl-[acyl-carrier protein] methyl ester => Pimeloyl-[acyl-carrier protein]. Pimeloyl-[acyl-carrier protein] methyl ester + H2O <=> Pimeloyl-[acyl-carrier protein] + Methanol (R09725, EC 3.1.1.85). Catalysed by pimeloyl-[acyl-carrier protein] methyl ester esterase: HIBPF_08960.

[Reaction sequence 2]
Step 1: Pimeloyl-[acyl-carrier protein] => 8-Amino-7-oxononanoate. Pimeloyl-[acyl-carrier protein] + L-Alanine <=> 8-Amino-7-oxononanoate + Acyl-carrier protein + CO2 (R10124, EC 2.3.1.47). Catalysed by 8-amino-7-oxononanoate synthase: HIBPF_08970.
Step 2: New starting compound: Pimeloyl-CoA => 8-Amino-7-oxononanoate. Pimeloyl-CoA + L-Alanine <=> 8-Amino-7-oxononanoate + CoA + CO2 (R03210, EC 2.3.1.47). Catalysed by 8-amino-7-oxononanoate synthase: HIBPF_08970.
Step 3: 8-Amino-7-oxononanoate => 7,8-Diaminononanoate. S-Adenosyl-L-methionine + 8-Amino-7-oxononanoate <=> S-Adenosyl-4-methylthio-2-oxobutanoate + 7,8-Diaminononanoate (R03231, EC 2.6.1.62). Catalysed by adenosylmethionine---8-amino-7-oxononanoate aminotransferase: HIBPF_08980.
Step 4: 7,8-Diaminononanoate => Dethiobiotin. ATP + 7,8-Diaminononanoate + CO2 <=> ADP + Orthophosphate + Dethiobiotin (R03182, EC 6.3.3.3). Catalysed by dethiobiotin synthetase: HIBPF_07940, HIBPF_08940.
Step 5: Dethiobiotin => Biotin. Dethiobiotin + Sulfur donor + 2 S-Adenosyl-L-methionine + 2 e- + 2 H+ <=> Biotin + 2 L-Methionine + 2 5'-Deoxyadenosine (R01078, EC 2.8.1.6). Catalysed by biotin synthase: HIBPF_12360.

[Further reactions]
  8-Amino-7-(carboxyamino)nonanoate => Dethiobiotin. 8-Amino-7-(carboxyamino)nonanoate + ATP <=> Dethiobiotin + ADP + Orthophosphate (R12934, EC 6.3.3.3). Catalysed by dethiobiotin synthetase: HIBPF_07940, HIBPF_08940.
  Biotin => Biotinyl-5'-AMP. ATP + Biotin <=> Diphosphate + Biotinyl-5'-AMP (R01074, EC 6.3.4.15). Catalysed by BirA family transcriptional regulator, biotin operon repressor / biotin---[acetyl-CoA-carboxylase] ligase: HIBPF_01590.
  Biotinyl-5'-AMP => Holo-[carboxylase]. Biotinyl-5'-AMP + Apo-[carboxylase] <=> AMP + Holo-[carboxylase] (R05145, EC 6.3.4.15). Catalysed by BirA family transcriptional regulator, biotin operon repressor / biotin---[acetyl-CoA-carboxylase] ligase: HIBPF_01590.

Name of this pathway: Biotin metabolism - Haemophilus influenzae F3031 (nontypeable)
KEGG pathway hif00780
Class: Metabolism > Metabolism of cofactors and vitamins

[Modules complete in this genome]
  Biotin biosynthesis, pimeloyl-ACP/CoA => biotin (M00123)
  Pimeloyl-ACP biosynthesis, BioC-BioH pathway, malonyl-ACP => pimeloyl-ACP (M00572)
